Fusarium_graminearum_carvefungi_after_stoichiometry_correction (JorgeAEP/JorgeEspejel_MasterThesis): Arginine and proline metabolism
Organism: Fusarium graminearum
9 reactions and 8 genes.
The model file names no subsystems; reactions are grouped by the subsystem or pathway that their identifiers have in BiGG, VMH, KEGG or MetaCyc, so a group may be only a fragment of its pathway.

- H2O + dioxygen + spermine(4+) => 3-aminopropanal + hydrogen peroxide + spermidine(3+) + H+ in the cytosol. spermidine:oxygen oxidoreductase (spermidine-forming) (1.5.3.16|1.5.3.17), encoded by FGSG_03761. KEGG R09076.
- H2O + dioxygen + spermidine(3+) => trimethylenediaminium(2+) + 4-ammoniobutanal + hydrogen peroxide in the cytosol. spermidine:(acceptor) oxidoreductase (1.5.3.14), encoded by FGSG_03761. KEGG R01914.
- urea-1-carboxylate + H2O + 3 H+ => 2 CO2 + 2 ammonium in the cytosol. urea-1-carboxylate amidohydrolase (3.5.1.54) (EC 6.3.4.6), encoded by FGSG_10913. KEGG R00005.
- L-argininium + H2O => L-ornithinium(1+) + Urea in the cytosol. L-Arginine amidinohydrolase (3.5.3.1), encoded by XP_011325405.1 or FGSG_11721. KEGG R00551.
- H+ + L-ornithinium(1+) => CO2 + putrescine in the cytosol. L-ornithine carboxy-lyase (putrescine-forming) (4.1.1.17), encoded by XP_011324512.1. KEGG R00670.
- N-acetyl-L-glutamyl 5-phosphate + 2 H+ + NADPH(4-) => N-acetyl-L-glutamate 5-semialdehyde + NADP(3-) + phosphate in the mitochondrion. N-acetyl-L-glutamate-5-semialdehyde:NADP+ 5-oxidoreductase (phosphrylating) (1.2.1.38), encoded by FGSG_08426. KEGG R03443.
- N-acetyl-L-glutamate 5-semialdehyde + L-glutamate => N(2)-acetyl-L-ornithine zwitterion + 2-oxoglutarate + H+ in the mitochondrion. N2-Acetyl-L-ornithine:2-oxoglutarate aminotransferase (2.6.1.11), encoded by XP_011317386.1. KEGG R02283.
- N(2)-acetyl-L-ornithine zwitterion + L-glutamate => N-acetyl-L-glutamate(2-) + L-ornithinium(1+) in the mitochondrion. N2-Acetyl-L-ornithine:L-glutamate N-acetyltransferase (2.3.1.35), encoded by FGSG_06094. KEGG R02282.
- N-acetyl-L-glutamate(2-) + ATP(4-) => N-acetyl-L-glutamyl 5-phosphate + ADP(3-) in the mitochondrion. ATP:N-acetyl-L-glutamate 5-phosphotransferase (2.7.2.8), encoded by FGSG_08426. KEGG R02649.

Genes: FGSG_08426, FGSG_03761, FGSG_06094, XP_011317386.1, FGSG_10913, XP_011325405.1, FGSG_11721, XP_011324512.1